KBase model GCF_000017145.1: Transport
Organism: Sinorhizobium medicae WSM419
60 reactions and 94 genes.
The model file names no subsystems; reactions are grouped by the subsystem or pathway that their identifiers have in BiGG, VMH, KEGG or MetaCyc, so a group may be only a fragment of its pathway.

- H+ [extracellular space] + Fumarate [extracellular space] <=> H+ [cytosol] + Fumarate [cytosol]. Transport of dicarboxylates, extracellular (EC 2.A.56.-.-), encoded by Smed_3743 and Smed_3817 and Smed_4748 and Smed_1442 and Smed_3688 and Smed_5701 and Smed_2480 and Smed_1941.
- Succinate [extracellular space] + H+ [extracellular space] <=> Succinate [cytosol] + H+ [cytosol]. Transport of succinate, extracellular (EC 2.A.56.-.-), encoded by Smed_3743 and Smed_3817 and Smed_4748 and Smed_1442 and Smed_3688 and Smed_5701 and Smed_2480 and Smed_1941.
- H2O [cytosol] + ATP [cytosol] + L-methionine R-oxide [extracellular space] => ADP [cytosol] + Phosphate [cytosol] + H+ [cytosol] + L-methionine R-oxide [cytosol]. L-methionine R-oxide transport via ABC system, encoded by Smed_2783 and Smed_1882 and Smed_2784.
- H2O [cytosol] + ATP [cytosol] + Pb [cytosol] => ADP [cytosol] + Phosphate [cytosol] + H+ [cytosol] + Pb [extracellular space]. Lead (Pb+2) ABC transporter, encoded by Smed_4897 and Smed_3336.
- H2O [cytosol] + ATP [cytosol] + L-alanylglycine [extracellular space] => ADP [cytosol] + Phosphate [cytosol] + H+ [cytosol] + L-alanylglycine [cytosol]. oligopeptide-transporting ATPase (EC 3.6.3.23, 3.A.1.5.-), encoded by Smed_3302 or (Smed_4687 and Smed_3364) or (Smed_5559 and Smed_3303 and Smed_5789) or (Smed_2326 and Smed_0329 and Smed_3308 and Smed_3647) or Smed_4685.
- H2O [cytosol] + ATP [cytosol] + ala-L-Thr-L [extracellular space] => ADP [cytosol] + Phosphate [cytosol] + H+ [cytosol] + ala-L-Thr-L [cytosol]. Dipeptide transport via ABC system (ala-thr) (EC 3.A.1.5.-), encoded by Smed_3302 or (Smed_4687 and Smed_3364) or (Smed_5559 and Smed_3303 and Smed_5789) or (Smed_2326 and Smed_3647 and Smed_0329 and Smed_3308) or Smed_4685.
- PPi [cytosol] + H+ [cytosol] => PPi [extracellular space] + H+ [extracellular space]. phosphate ABC transporter permease protein, encoded by Smed_0389 and Smed_3393.
- H2O [cytosol] + ATP [cytosol] + ala-L-glu-L [extracellular space] => ADP [cytosol] + Phosphate [cytosol] + H+ [cytosol] + ala-L-glu-L [cytosol]. Dipeptide transport via ABC system (ala-glu) (EC 3.A.1.5.-), encoded by Smed_3302 or (Smed_4687 and Smed_3364) or (Smed_5559 and Smed_3303 and Smed_5789) or (Smed_2326 and Smed_3308 and Smed_0329 and Smed_3647) or Smed_4685.
- H2O [cytosol] + ATP [cytosol] + Cys-Gly [extracellular space] => ADP [cytosol] + Phosphate [cytosol] + H+ [cytosol] + Cys-Gly [cytosol]. oligopeptide-transporting ATPase (EC 3.6.3.23, 3.A.1.5.-), encoded by Smed_3302 or (Smed_4687 and Smed_3364) or (Smed_5559 and Smed_3303 and Smed_5789) or (Smed_2326 and Smed_3647 and Smed_0329 and Smed_3308) or Smed_4685.
- NH3 [extracellular space] <=> NH3 [cytosol]. Ammonia transport via diffusion, encoded by Smed_3051.
- H2O [cytosol] + ATP [cytosol] + hexanesulfonate [extracellular space] => ADP [cytosol] + Phosphate [cytosol] + H+ [cytosol] + hexanesulfonate [cytosol]. hexanesulfonate transport via ABC system, encoded by Smed_4216 and Smed_3151 and Smed_3150.
- H2O [cytosol] + ATP [cytosol] + Gly-Met [extracellular space] => ADP [cytosol] + Phosphate [cytosol] + H+ [cytosol] + Gly-Met [cytosol]. oligopeptide-transporting ATPase (EC 3.6.3.23, 3.A.1.5.-), encoded by Smed_3302 or (Smed_4687 and Smed_3364) or (Smed_5559 and Smed_3303 and Smed_5789) or (Smed_2326 and Smed_0329 and Smed_3308 and Smed_3647) or Smed_4685.
- 0.5 O2 [cytosol] + 2.5 H+ [cytosol] + Ubiquinol-8 [cytosol] => H2O [cytosol] + 2.5 H+ [extracellular space] + Ubiquinone-8 [cytosol]. cytochrome oxidase bo3 (ubiquinol-8: 2.5 protons), encoded by Smed_4372 or Smed_4370 or Smed_4369 or Smed_4371 or (Smed_0170 and Smed_0171) or Smed_2959 or (Smed_1541 and Smed_1540).
- H2O [cytosol] + ATP [cytosol] + ala-L-asp-L [extracellular space] => ADP [cytosol] + Phosphate [cytosol] + H+ [cytosol] + ala-L-asp-L [cytosol]. oligopeptide-transporting ATPase (EC 3.6.3.23, 3.A.1.5.-), encoded by Smed_3302 or (Smed_3364 and Smed_4687) or (Smed_5559 and Smed_3303 and Smed_5789) or (Smed_2326 and Smed_0329 and Smed_3308 and Smed_3647) or Smed_4685.
- H2O [cytosol] + ATP [cytosol] + Gly-Phe [extracellular space] => ADP [cytosol] + Phosphate [cytosol] + H+ [cytosol] + Gly-Phe [cytosol]. Gly-Phe ABC transporters (EC 3.A.1.5.-), encoded by Smed_3302 or (Smed_4687 and Smed_3364) or (Smed_5559 and Smed_3303 and Smed_5789) or (Smed_2326 and Smed_0329 and Smed_3308 and Smed_3647) or Smed_4685.
- H2O [cytosol] + ATP [cytosol] + Gly-Cys [extracellular space] => ADP [cytosol] + Phosphate [cytosol] + H+ [cytosol] + Gly-Cys [cytosol]. Gly-Cys ABC transporters (EC 3.A.1.5.-), encoded by Smed_3302 or (Smed_4687 and Smed_3364) or (Smed_5559 and Smed_3303 and Smed_5789) or (Smed_2326 and Smed_3647 and Smed_0329 and Smed_3308) or Smed_4685.
- H+ [extracellular space] + XAN [extracellular space] <=> H+ [cytosol] + XAN [cytosol]. Xanthine ion-coupled transport (EC 2.A.40.-.-), encoded by Smed_4001.
- H2O [cytosol] + ATP [cytosol] + Gly-Gln [extracellular space] => ADP [cytosol] + Phosphate [cytosol] + H+ [cytosol] + Gly-Gln [cytosol]. oligopeptide-transporting ATPase (EC 3.6.3.23, 3.A.1.5.-), encoded by Smed_3302 or (Smed_3364 and Smed_4687) or (Smed_5559 and Smed_3303 and Smed_5789) or (Smed_2326 and Smed_3308 and Smed_0329 and Smed_3647) or Smed_4685.
- H+ [extracellular space] + Allantoin [extracellular space] <=> H+ [cytosol] + Allantoin [cytosol]. allantoin transport in via proton symport, encoded by Smed_0400.
- H2O [cytosol] + ATP [cytosol] + 2 Citrate [extracellular space] + fe3 [extracellular space] => ADP [cytosol] + Phosphate [cytosol] + H+ [cytosol] + 2 Citrate [cytosol] + fe3 [cytosol]. iron (III) dicitrate transport via ABC system, encoded by Smed_4419.
- H+ [extracellular space] + Cytosine [extracellular space] <=> H+ [cytosol] + Cytosine [cytosol]. cytosine transport in via proton symport, encoded by Smed_0400.
- H+ [extracellular space] + Thiamin [extracellular space] <=> H+ [cytosol] + Thiamin [cytosol]. Thiamine transporter, encoded by Smed_0400.
- H2O [cytosol] + ATP [cytosol] + Thyminose [extracellular space] => ADP [cytosol] + Phosphate [cytosol] + H+ [cytosol] + Thyminose [cytosol]. monosaccharide-transporting ATPase (EC 3.6.3.17), encoded by Smed_3601 and Smed_5745 and Smed_3770 and Smed_5318 and Smed_3822 and Smed_0344 and Smed_5317 and Smed_3040 and Smed_3605 and Smed_3604 and Smed_4737 and Smed_4317 and Smed_3126 and Smed_3767 and Smed_5743 and Smed_3821 and Smed_5319 and Smed_3127 and Smed_3042 and Smed_5887 and Smed_3125.
- Phosphate [cytosol] + H+ [cytosol] => Phosphate [extracellular space] + H+ [extracellular space]. Inorganic phosphate transporter (EC 2.A.20.-.-), encoded by Smed_0389 and Smed_3393.
- Zn2+ [cytosol] + H+ [extracellular space] + K+ [extracellular space] <=> Zn2+ [extracellular space] + H+ [cytosol] + K+ [cytosol]. ZN2t4, encoded by Smed_1792.
- H2O [cytosol] + ATP [cytosol] + Gly-Tyr [extracellular space] => ADP [cytosol] + Phosphate [cytosol] + H+ [cytosol] + Gly-Tyr [cytosol]. Gly-Try ABC transporters (EC 3.A.1.5.-), encoded by Smed_3302 or (Smed_4687 and Smed_3364) or (Smed_5559 and Smed_3303 and Smed_5789) or (Smed_2326 and Smed_3308 and Smed_0329 and Smed_3647) or Smed_4685.
- Co2+ [cytosol] <=> Co2+ [extracellular space]. cobalt transport in/out via permease (no H+), encoded by Smed_0443.
- H2O [cytosol] + ATP [cytosol] + L-Methionine S-oxide [extracellular space] => ADP [cytosol] + Phosphate [cytosol] + H+ [cytosol] + L-Methionine S-oxide [cytosol]. L-methionine S-oxide transport via ABC system, encoded by Smed_2783 and Smed_1882 and Smed_2784.
- H2O [cytosol] + ATP [cytosol] + Ala-Leu [extracellular space] => ADP [cytosol] + Phosphate [cytosol] + H+ [cytosol] + Ala-Leu [cytosol]. oligopeptide-transporting ATPase (EC 3.6.3.23, 3.A.1.5.-), encoded by Smed_3302 or (Smed_3364 and Smed_4687) or (Smed_5559 and Smed_3303 and Smed_5789) or (Smed_2326 and Smed_0329 and Smed_3308 and Smed_3647) or Smed_4685.
- H2O [cytosol] + ATP [cytosol] + Nitrate [extracellular space] => ADP [cytosol] + Phosphate [cytosol] + H+ [cytosol] + Nitrate [cytosol]. nitrate-transporting ATPase (EC 3.6.3.26, 7.3.2.e), encoded by Smed_1129.
- H+ [extracellular space] + Nitrate [extracellular space] <=> H+ [cytosol] + Nitrate [cytosol]. nitrate transport in via proton symport, encoded by Smed_3690.
- H+ [extracellular space] + K+ [extracellular space] + Cd2+ [cytosol] <=> H+ [cytosol] + K+ [cytosol] + Cd2+ [extracellular space]. cadminum transport out via antiport, encoded by Smed_1792.
- H2O [cytosol] + ATP [cytosol] + L-Cysteate [extracellular space] => ADP [cytosol] + Phosphate [cytosol] + H+ [cytosol] + L-Cysteate [cytosol]. cysteate transport via ABC system, encoded by Smed_4216 and Smed_3151 and Smed_3150.
- H2O [cytosol] + ATP [cytosol] + gly-asp-L [extracellular space] => ADP [cytosol] + Phosphate [cytosol] + H+ [cytosol] + gly-asp-L [cytosol]. oligopeptide-transporting ATPase (EC 3.6.3.23), encoded by Smed_3302 or (Smed_4687 and Smed_3364) or (Smed_5559 and Smed_3303 and Smed_5789) or (Smed_2326 and Smed_0329 and Smed_3308 and Smed_3647) or Smed_4685.
- H2O [cytosol] + ATP [cytosol] + Fe(III)dicitrate [extracellular space] => ADP [cytosol] + Phosphate [cytosol] + H+ [cytosol] + Fe(III)dicitrate [cytosol]. Fe(III)dicitrate-ABC transport (EC 3.6.3.34, 7.2.2.r), encoded by Smed_4419.
- H2O [cytosol] + ATP [cytosol] + MOPS [extracellular space] => ADP [cytosol] + Phosphate [cytosol] + H+ [cytosol] + MOPS [cytosol]. MOPS transport via ABC system, encoded by Smed_4216 and Smed_3151 and Smed_3150.
- H+ [extracellular space] + HYXN [extracellular space] <=> H+ [cytosol] + HYXN [cytosol]. Hypoxanthine ion-coupled transport, encoded by Smed_5276 and Smed_4615.
- H2O [cytosol] + ATP [cytosol] + gly-pro-L [extracellular space] => ADP [cytosol] + Phosphate [cytosol] + H+ [cytosol] + gly-pro-L [cytosol]. Dipeptide transport via ABC system (gly-pro-L) (EC 3.A.1.5.-), encoded by Smed_3302 or (Smed_4687 and Smed_3364) or (Smed_5559 and Smed_3303 and Smed_5789) or (Smed_2326 and Smed_3647 and Smed_0329 and Smed_3308) or Smed_4685.
- Sulfate [extracellular space] + H+ [extracellular space] <=> Sulfate [cytosol] + H+ [cytosol]. sulfate transport in via proton symport (EC 2.A.53.-.-), encoded by Smed_5404 and Smed_4067.
- 0.5 O2 [cytosol] + 6 H+ [cytosol] + 2 Cytochrome c2+ [cytosol] <=> H2O [cytosol] + 4 H+ [extracellular space] + 2 Cytochrome c3+ [cytosol]. cytochrome-c oxidase (H+/e- = 2) (EC 1.9.3.1), encoded by Smed_6112 and Smed_6354 and Smed_6356 and Smed_4760 and Smed_6109 and Smed_0518 and Smed_6353 and Smed_2760 and Smed_0523 and Smed_6111 and Smed_6110 and Smed_6114 and Smed_4762 and Smed_0519 and Smed_6355.
- H2O [cytosol] + ATP [cytosol] + D-Ribose [cytosol] => ADP [cytosol] + Phosphate [cytosol] + H+ [cytosol] + D-Ribose [extracellular space]. D-ribose transport out via ABC system (EC 3.A.1.2.-), encoded by Smed_3601 and Smed_5745 and Smed_3770 and Smed_5318 and Smed_0344 and Smed_3822 and Smed_3605 and Smed_5317 and Smed_3040 and Smed_3604 and Smed_4737 and Smed_4317 and Smed_3126 and Smed_3767 and Smed_5743 and Smed_5319 and Smed_3821 and Smed_3127 and Smed_3042 and Smed_5887 and Smed_3125.
- H2O [cytosol] + ATP [cytosol] + Gly-Leu [extracellular space] => ADP [cytosol] + Phosphate [cytosol] + H+ [cytosol] + Gly-Leu [cytosol]. Gly-Leu ABC transporters (EC 3.A.1.5.-), encoded by Smed_3302 or (Smed_3364 and Smed_4687) or (Smed_5559 and Smed_3303 and Smed_5789) or (Smed_2326 and Smed_3647 and Smed_0329 and Smed_3308) or Smed_4685.
- H2O [cytosol] + ATP [cytosol] + BIOT [extracellular space] => ADP [cytosol] + Phosphate [cytosol] + H+ [cytosol] + BIOT [cytosol]. Biotin ABC transporter, encoded by Smed_0501.
- H2O [cytosol] + ATP [cytosol] + Mn2+ [extracellular space] => ADP [cytosol] + Phosphate [cytosol] + Mn2+ [cytosol] + H+ [cytosol]. ABC-type manganese permease complex (EC 3.6.3.35, 3.A.1.15.-, 7.2.2.c), encoded by Smed_2914 and Smed_2916 and Smed_2917 and Smed_2915.
- O2 [extracellular space] <=> O2 [cytosol]. O2 transport via diffusion, no gene assigned.
- H2O [cytosol] + ATP [cytosol] + gly-glu-L [extracellular space] => ADP [cytosol] + Phosphate [cytosol] + H+ [cytosol] + gly-glu-L [cytosol]. Dipeptide transport via ABC system (gly-glu), encoded by Smed_3302 or (Smed_4687 and Smed_3364) or (Smed_5559 and Smed_3303 and Smed_5789) or (Smed_2326 and Smed_3308 and Smed_0329 and Smed_3647) or Smed_4685.
- H2O [cytosol] + ATP [cytosol] + Ala-Gln [extracellular space] => ADP [cytosol] + Phosphate [cytosol] + H+ [cytosol] + Ala-Gln [cytosol]. oligopeptide-transporting ATPase (EC 3.6.3.23, 3.A.1.5.-), encoded by Smed_3302 or (Smed_4687 and Smed_3364) or (Smed_5559 and Smed_3303 and Smed_5789) or (Smed_2326 and Smed_0329 and Smed_3308 and Smed_3647) or Smed_4685.
- H+ [extracellular space] + Uracil [extracellular space] <=> H+ [cytosol] + Uracil [cytosol]. Uracil permease (EC 2.A.40.-.-), encoded by Smed_0400.
- H2O [cytosol] + ATP [cytosol] + met-L-ala-L [extracellular space] => ADP [cytosol] + Phosphate [cytosol] + H+ [cytosol] + met-L-ala-L [cytosol]. Dipeptide transport via ABC system (met-ala) (EC 3.A.1.5.-), encoded by Smed_3302 or (Smed_3364 and Smed_4687) or (Smed_5559 and Smed_3303 and Smed_5789) or (Smed_2326 and Smed_3308 and Smed_0329 and Smed_3647) or Smed_4685.
- H2O [cytosol] + ATP [cytosol] + gly-asn-L [extracellular space] => ADP [cytosol] + Phosphate [cytosol] + H+ [cytosol] + gly-asn-L [cytosol]. Dipeptide transport via ABC system (gly-asn) (EC 3.A.1.5.-), encoded by Smed_3302 or (Smed_4687 and Smed_3364) or (Smed_5559 and Smed_3303 and Smed_5789) or (Smed_2326 and Smed_3647 and Smed_0329 and Smed_3308) or Smed_4685.
- H2O [cytosol] + ATP [cytosol] + Ala-His [extracellular space] => ADP [cytosol] + Phosphate [cytosol] + H+ [cytosol] + Ala-His [cytosol]. oligopeptide-transporting ATPase (EC 3.6.3.23, 3.A.1.5.-), encoded by Smed_3302 or (Smed_4687 and Smed_3364) or (Smed_5559 and Smed_3303 and Smed_5789) or (Smed_2326 and Smed_0329 and Smed_3308 and Smed_3647) or Smed_4685.
- CO2 [extracellular space] <=> CO2 [cytosol]. CO2 transporter via diffusion, no gene assigned.
- Cl- [extracellular space] => Cl- [cytosol]. chlorideion transport out via diffusion, no gene assigned.
- 4-Hydroxy-benzylalcohol [cytosol] => 4-Hydroxy-benzylalcohol [extracellular space]. transport of 4-hydroxybenzyl alcohol [extraorganism-cytosol](passive), no gene assigned.
- H2O [cytosol] + ATP [cytosol] + Cu2+ [extracellular space] => ADP [cytosol] + Phosphate [cytosol] + Cu2+ [cytosol] + H+ [cytosol]. Copper transport via ABC system, encoded by Smed_5920 and Smed_4897 and Smed_5929 and Smed_3336.
- H2O [cytosol] + ATP [cytosol] + Cu2+ [cytosol] => ADP [cytosol] + Phosphate [cytosol] + Cu2+ [extracellular space] + H+ [cytosol]. Copper-transporting ATPase (EC 3.6.3.-, 3.6.3.4, 3.A.3.-.-), encoded by Smed_5920 and Smed_4897 and Smed_5929 and Smed_3336.
- H2O [cytosol] + ATP [cytosol] + Mg [extracellular space] => ADP [cytosol] + Phosphate [cytosol] + H+ [cytosol] + Mg [cytosol]. Mg2+-importing ATPase (EC 3.6.3.2, 7.2.2.m), no gene assigned.
- Mg [cytosol] <=> Mg [extracellular space]. magnesium transport in/out via permease (no H+) (EC 1.A.35.-.-), encoded by Smed_0443.
- L-Proline [cytosol] <=> L-Proline [extracellular space]. EX_pro_L_e, encoded by Smed_4451.
- H+ [extracellular space] + L-Proline [extracellular space] <=> H+ [cytosol] + L-Proline [cytosol]. L-proline transport in via proton symport, encoded by Smed_4451.

Genes: Smed_3743, Smed_3817, Smed_4748, Smed_1442, Smed_3688, Smed_5701, Smed_2480, Smed_1941, Smed_2783, Smed_1882, Smed_2784, Smed_4897, Smed_3336, Smed_3302, Smed_4687, Smed_3364, Smed_5559, Smed_3303, Smed_5789, Smed_2326, Smed_0329, Smed_3308, Smed_3647, Smed_4685, Smed_0389, Smed_3393, Smed_5920, Smed_5929, Smed_3051, Smed_4216, Smed_3151, Smed_3150, Smed_4372, Smed_4370, Smed_4369, Smed_4371, Smed_0170, Smed_0171, Smed_2959, Smed_1541, Smed_1540, Smed_4001, Smed_0400, Smed_4419, Smed_3601, Smed_5745, Smed_3770, Smed_5318, Smed_3822, Smed_0344, Smed_5317, Smed_3040, Smed_3605, Smed_3604, Smed_4737, Smed_4317, Smed_3126, Smed_3767, Smed_5743, Smed_3821, Smed_5319, Smed_3127, Smed_3042, Smed_5887, Smed_3125, Smed_1792, Smed_4451, Smed_0443, Smed_1129, Smed_3690, Smed_5276, Smed_4615, Smed_5404, Smed_4067, Smed_6112, Smed_6354, Smed_6356, Smed_4760, Smed_6109, Smed_0518, Smed_6353, Smed_2760, Smed_0523, Smed_6111, Smed_6110, Smed_6114, Smed_4762, Smed_0519, Smed_6355, Smed_0501, Smed_2914, Smed_2916, Smed_2917, Smed_2915